Calvin-Benson cycle in an organism or community that the file does not name
Subsystem of Model Exported from COBRA Toolbox (emilpaulitz/PCM), a genome-scale metabolic model of an organism or community that the file does not name. It holds 18 reactions and 28 genes.

reaction | equation | compartment | EC | gene rule | PMID
R00343: (S)-malate:NADP+ oxidoreductase | Nicotinamide adenine dinucleotide phosphate + Malate ⇌ Nicotinamide adenine dinucleotide phosphate - reduced + Oxaloacetate + H+, proton | chloroplast | 1.1.1.82 | ATKyr_1_5G57140 | -
R00355: L-Aspartate:2-oxoglutarate aminotransferase | alpha-Ketoglutarate, 2-Oxoglutarate + Aspartate ⇌ Glutamate + Oxaloacetate | chloroplast | 2.6.1.1 | ATKyr_1_2G23420 or ATKyr_1_4G39250 | -
R00345: phosphate:oxaloacetate carboxy-lyase (adding phosphate;phosphoenolpyruvate-forming) | Orthophosphate + Oxaloacetate + H+, proton → H2O, water + CO2, carbon dioxide + Phosphoenolpyruvate | chloroplast | 4.1.1.31 | - | -
R00762: D-Fructose-1,6-bisphosphate 1-phosphohydrolase | H2O, water + Fructose 1,6-bisphosphate → Orthophosphate + 2 H+, proton + D-Fructose 6-phosphate | chloroplast | 3.1.3.11 | ATKyr_1_3G49260 | -
R01061: D-glyceraldehyde-3-phosphate:NAD+ oxidoreductase (phosphorylating) | Nicotinamide adenine dinucleotide + Orthophosphate + Glyceraldehyde 3-phosphate ⇌ Nicotinamide adenine dinucleotide - reduced + H+, proton + 3-Phospho-D-glyceroyl phosphate | chloroplast | 1.2.1.12, 1.2.1.59 | ATKyr_1_1G25100 or ATKyr_1_1G71690 | -
R01063: D-glyceraldehyde-3-phosphate:NADP+ oxidoreductase (phosphorylating) | Nicotinamide adenine dinucleotide phosphate - reduced + H+, proton + 3-Phospho-D-glyceroyl phosphate → Nicotinamide adenine dinucleotide phosphate + Orthophosphate + Glyceraldehyde 3-phosphate | chloroplast | 1.2.1.13, 1.2.1.59 | ATKyr_1_3G35770 or (ATKyr_1_1G21790 and ATKyr_1_1G42080) or (ATKyr_1_1G21790 and ATKyr_1_3G35770) or (ATKyr_1_1G42080 and ATKyr_1_3G35770) | -
R01015: D-glyceraldehyde-3-phosphate aldose-ketose-isomerase | Glyceraldehyde 3-phosphate ⇌ glycerone phosphate | chloroplast | 5.3.1.1 | ATKyr_1_2G22440 | -
R01068: D-fructose-1,6-bisphosphate D-glyceraldehyde-3-phosphate-lyase (glycerone-phosphate-forming) | Fructose 1,6-bisphosphate ⇌ 4 H+, proton + glycerone phosphate + Glyceraldehyde 3-phosphate | chloroplast | 4.1.2.13 | ATKyr_1_2G11490 or ATKyr_1_2G22600 or ATKyr_1_4G46230 | -
R01067: D-Fructose 6-phosphate:D-glyceraldehyde-3-phosphate glycolaldehyde transferase | D-Fructose 6-phosphate + Glyceraldehyde 3-phosphate ⇌ 2 H+, proton + Xylulose 5-phosphate + Erythrose 4-phosphate | chloroplast | 2.2.1.1 | ATKyr_1_2G45670 or ATKyr_1_3G55550 | -
R06861: D-xylulose-5-phosphate:thiamin diphosphate glycolaldehydetransferase; | ThPP, Thiamine pyrophosphate + 2 H+, proton + Xylulose 5-phosphate ⇌ Glyceraldehyde 3-phosphate + alpha,beta-Dihydroxyethyl-TPP | chloroplast | 2.2.1.1 | ATKyr_1_2G45670 or ATKyr_1_3G55550 | -
R06863: D-sedoheptulose-7-phosphate:thiamin diphosphate glycolaldehydetransferase | ThPP, Thiamine pyrophosphate + 2 H+, proton + Sedoheptulose 7-phosphate ⇌ D-Ribose 5-phosphate + alpha,beta-Dihydroxyethyl-TPP | chloroplast | 2.2.1.1 | ATKyr_1_2G45670 or ATKyr_1_3G55550 | -
R01056: D-ribose-5-phosphate aldose-ketose-isomerase | D-Ribose 5-phosphate ⇌ Ribulose 5-phosphate | chloroplast | 5.3.1.6 | ATKyr_1_3G13910 | -
Ru5PK_h: Ru5P kinase | Adenosine 5-triphosphate + Ribulose 5-phosphate → Adenosine 5-diphosphate + H+, proton + Ribulose 1,5-bisphosphate | chloroplast | 2.7.1.19 | ATKyr_1_1G38610 | -
R01512: ATP:3-phospho-D-glycerate 1-phosphotransferase | Adenosine 5-triphosphate + 3-Phosphoglycerate ⇌ Adenosine 5-diphosphate + 3-Phospho-D-glyceroyl phosphate | chloroplast | 2.7.2.3 | ATKyr_1_1G51510 or ATKyr_1_3G21670 | -
RBC_h: RuBisCO | H2O, water + CO2, carbon dioxide + Ribulose 1,5-bisphosphate → 2 H+, proton + 2 3-Phosphoglycerate + rubisco carboxylation/oxygenation constraint | chloroplast | 4.1.1.39 | (ATKyr_1_CG10260 and ATKyr_1_1G59830) or (ATKyr_1_CG10390 and ATKyr_1_1G59830) or (ATKyr_1_CG10510 and ATKyr_1_1G59830) or (ATKyr_1_CG10600 and ATKyr_1_1G59830) or (ATKyr_1_CG10260 and ATKyr_1_5G38010) or (ATKyr_1_CG10260 and ATKyr_1_5G38020) or (ATKyr_1_CG10260 and ATKyr_1_5G38030) or (ATKyr_1_CG10390 and ATKyr_1_5G38010) or (ATKyr_1_CG10390 and ATKyr_1_5G38020) or (ATKyr_1_CG10390 and ATKyr_1_5G38030) or (ATKyr_1_CG10510 and ATKyr_1_5G38010) or (ATKyr_1_CG10510 and ATKyr_1_5G38020) or (ATKyr_1_CG10510 and ATKyr_1_5G38030) or (ATKyr_1_CG10600 and ATKyr_1_5G38010) or (ATKyr_1_CG10600 and ATKyr_1_5G38020) or (ATKyr_1_CG10600 and ATKyr_1_5G38030) | -
R01829: sedoheptulose 1,7-bisphosphate D-glyceraldehyde-3-phosphate-lyase | Sedoheptulose 1,7-bisphosphate ⇌ glycerone phosphate + Erythrose 4-phosphate | chloroplast | 4.1.2.13 | ATKyr_1_2G11490 or ATKyr_1_2G22600 or ATKyr_1_4G46230 | -
R01845: Sedoheptulose 1,7-bisphosphate 1-phosphohydrolase | H2O, water + Sedoheptulose 1,7-bisphosphate → Orthophosphate + Sedoheptulose 7-phosphate | chloroplast | 3.1.3.11, 3.1.3.37 | ATKyr_1_3G50970 | -
R00214: (S)-malate:NAD+ oxidoreductase (decarboxylating) | Nicotinamide adenine dinucleotide + Malate → Nicotinamide adenine dinucleotide - reduced + CO2, carbon dioxide + Pyruvate | chloroplast | 1.1.1.38, 1.1.1.39 | - | -

Genes: ATKyr_1_5G57140, ATKyr_1_2G23420, ATKyr_1_4G39250, ATKyr_1_3G49260, ATKyr_1_2G22440, ATKyr_1_3G13910, ATKyr_1_1G25100, ATKyr_1_1G71690, ATKyr_1_3G35770, ATKyr_1_1G21790, ATKyr_1_1G42080, ATKyr_1_2G45670, ATKyr_1_3G55550, ATKyr_1_2G11490, ATKyr_1_2G22600, ATKyr_1_4G46230, ATKyr_1_1G51510, ATKyr_1_3G21670, ATKyr_1_3G50970, ATKyr_1_CG10260, ATKyr_1_1G59830, ATKyr_1_CG10390, ATKyr_1_CG10510, ATKyr_1_CG10600, ATKyr_1_5G38010, ATKyr_1_5G38020, ATKyr_1_5G38030, ATKyr_1_1G38610